One subsystem of Path2Models BMID000000140651, a genome-scale metabolic model of Mycoplasma crocodyli (strain ATCC 51981 / MP145): 2 reactions and 2 genes.
The model assigns no subsystems; reactions are grouped by the KEGG pathway of their KEGG reaction, so a group may be only a fragment of its pathway. Arrows are two-way because the pipeline did not curate directions.

- 3,4-dihydroxyphenylethyleneglycol + NAD(+) <-> H(+) + NADH(2-) + 3,4-dihydroxymandelaldehyde in the intracellular. 3,4-dihydroxyphenylethyleneglycol:NAD+ oxidoreductase (EC 1.1.1.1), encoded by MCRO_0587 or MetaCyc_GI47_576_MONOMER.
- H(+) + NADH(2-) + (4-hydroxyphenyl)acetaldehyde <-> 2-(4-hydroxyphenyl)ethanol + NAD(+) in the intracellular. 4-Hydroxyphenylethanol:NAD+ oxidoreductase (EC 1.1.1.1, 1.1.1.90), encoded by MetaCyc_GI47_576_MONOMER.

Genes: MCRO_0587, MetaCyc_GI47_576_MONOMER

Subsystem: Tyrosine metabolism